A KEGG organism pathway
Organism: Sphingobium sp. EP60837 (Prokaryotes > Bacteria > Alphaproteobacteria > Sphingobium)
Genes are placed on KEGG's reference pathway by orthology. The organism may not use every step.

## Reaction sequence 1
1) L-Tyrosine <=> 3-(4-Hydroxyphenyl)pyruvate. L-Tyrosine + 2-Oxoglutarate <=> 3-(4-Hydroxyphenyl)pyruvate + L-Glutamate (R00734, EC 2.6.1.1, 2.6.1.9). Catalysed by aspartate aminotransferase: aspB (EP837_01090); histidinol-phosphate aminotransferase: hisC (EP837_00831), EP837_01365.
2) 3-(4-Hydroxyphenyl)pyruvate => Homogentisate. 3-(4-Hydroxyphenyl)pyruvate + Oxygen <=> Homogentisate + CO2 (R02521, EC 1.13.11.27). Catalysed by 4-hydroxyphenylpyruvate dioxygenase: EP837_03614.
3) Homogentisate => 4-Maleylacetoacetate. Homogentisate + Oxygen <=> 4-Maleylacetoacetate (R02519, EC 1.13.11.5). Catalysed by homogentisate 1,2-dioxygenase: hmgA (EP837_03615).
4) 4-Maleylacetoacetate <=> 4-Fumarylacetoacetate (R03181, EC 5.2.1.2). Catalysed by maleylacetoacetate isomerase: nagL (EP837_03617).
5) 4-Fumarylacetoacetate => Acetoacetate + Fumarate. Acetoacetate + Fumarate <=> 4-Fumarylacetoacetate + H2O (R01364, EC 3.7.1.2). Catalysed by fumarylacetoacetase: fahA (EP837_03616).

## Further reactions
  2-Hydroxy-5-carboxymethylmuconate semialdehyde <=> 5-Carboxymethyl-2-hydroxymuconate. 2-Hydroxy-5-carboxymethylmuconate semialdehyde + NAD+ + H2O <=> 5-Carboxymethyl-2-hydroxymuconate + NADH + H+ (R04418, EC 1.1.1.312). Catalysed by 2-hydroxy-4-carboxymuconate semialdehyde hemiacetal dehydrogenase: ligC (EP837_03495).
  Tyramine => 4-Hydroxyphenylacetaldehyde. Tyramine + H2O + Oxygen <=> 4-Hydroxyphenylacetaldehyde + Ammonia + Hydrogen peroxide (R02382, EC 1.4.3.4). Catalysed by monoamine oxidase: aofH (EP837_02856).
  2-Hydroxy-5-carboxymethylmuconate semialdehyde <=> 5-Carboxymethyl-2-hydroxymuconate. 2-Hydroxy-5-carboxymethylmuconate semialdehyde + NADP+ + H2O <=> 5-Carboxymethyl-2-hydroxymuconate + NADPH + H+ (R04419, EC 1.1.1.312). Catalysed by 2-hydroxy-4-carboxymuconate semialdehyde hemiacetal dehydrogenase: ligC.
  Succinate semialdehyde => Succinate. Succinate semialdehyde + NAD+ + H2O <=> Succinate + NADH + H+ (R00713, EC 1.2.1.16). Catalysed by succinate-semialdehyde dehydrogenase / glutarate-semialdehyde dehydrogenase: EP837_00569, EP837_03234, EP837_03782, EP837_03853.
  Succinate semialdehyde => Succinate. Succinate semialdehyde + NADP+ + H2O <=> Succinate + NADPH + H+ (R00714, EC 1.2.1.16, 1.2.1.79). Catalysed by succinate-semialdehyde dehydrogenase / glutarate-semialdehyde dehydrogenase: EP837_00569, EP837_03234, EP837_03782, EP837_03853.
  Dopamine => 3,4-Dihydroxyphenylacetaldehyde. Dopamine + H2O + Oxygen <=> 3,4-Dihydroxyphenylacetaldehyde + Ammonia + Hydrogen peroxide (R04300, EC 1.4.3.4). Catalysed by monoamine oxidase: aofH.
  3-Methoxytyramine => 3-Methoxy-4-hydroxyphenylacetaldehyde. 3-Methoxytyramine + H2O + Oxygen <=> 3-Methoxy-4-hydroxyphenylacetaldehyde + Hydrogen peroxide + Ammonia (R04890, EC 1.4.3.4). Catalysed by monoamine oxidase: aofH.
  L-Noradrenaline => 3,4-Dihydroxymandelaldehyde. L-Noradrenaline + H2O + Oxygen <=> 3,4-Dihydroxymandelaldehyde + Ammonia + Hydrogen peroxide (R02532, EC 1.4.3.4). Catalysed by monoamine oxidase: aofH.
  L-Normetanephrine => 3-Methoxy-4-hydroxyphenylglycolaldehyde. L-Normetanephrine + H2O + Oxygen <=> 3-Methoxy-4-hydroxyphenylglycolaldehyde + Ammonia + Hydrogen peroxide (R04893, EC 1.4.3.4). Catalysed by monoamine oxidase: aofH.
  L-Adrenaline => 3,4-Dihydroxymandelaldehyde. L-Adrenaline + H2O + Oxygen <=> 3,4-Dihydroxymandelaldehyde + Methylamine + Hydrogen peroxide (R02919, EC 1.4.3.4). Catalysed by monoamine oxidase: aofH.
  L-Metanephrine => 3-Methoxy-4-hydroxyphenylglycolaldehyde. L-Metanephrine + H2O + Oxygen <=> 3-Methoxy-4-hydroxyphenylglycolaldehyde + Hydrogen peroxide + Methylamine (R04894, EC 1.4.3.4). Catalysed by monoamine oxidase: aofH.
  3,4-Dihydroxyphenylethyleneglycol <=> 3,4-Dihydroxymandelaldehyde. 3,4-Dihydroxyphenylethyleneglycol + NAD+ <=> 3,4-Dihydroxymandelaldehyde + NADH + H+ (R04880, EC 1.1.1.1). Catalysed by S-(hydroxymethyl)glutathione dehydrogenase / alcohol dehydrogenase: EP837_03367, EP837_03629.

This pathway is Tyrosine metabolism - Sphingobium sp. EP60837.
KEGG pathway sphb00350
Class: Metabolism > Amino acid metabolism
